Cardiolipin Biosynthesis CL(20:1(11Z)/18:2(9Z,12Z)/18:1(11Z)/18:1(11Z)) (SMP0095032, PW096053)

Organism: Rattus norvegicus
Category: Metabolite Pathway / Metabolic

Summary
Cardiolipin (CL) is an important component of the inner mitochondrial membrane where it constitutes about 20% of the total lipid composition. It is essential for the optimal function of numerous enzymes that are involved in mitochondrial energy metabolism (Wikipedia). Cardiolipin biosynthesis occurs mainly in the mitochondria, but there also exists an alternative synthesis route for CDP-diacylglycerol that takes place in the endoplasmic reticulum. This second route may supplement this pathway. All membrane-localized enzymes are coloured dark green in the image. First, dihydroxyacetone phosphate (or glycerone phosphate) from glycolysis is used by the cytosolic enzyme glycerol-3-phosphate dehydrogenase [NAD(+)] to synthesize sn-glycerol 3-phosphate. Second, the mitochondrial outer membrane enzyme glycerol-3-phosphate acyltransferase esterifies an acyl-group to the sn-1 position of sn-glycerol 3-phosphate to form 1-acyl-sn-glycerol 3-phosphate (lysophosphatidic acid or LPA). Third, the enzyme 1-acyl-sn-glycerol-3-phosphate acyltransferase converts LPA into phosphatidic acid (PA or 1,2-diacyl-sn-glycerol 3-phosphate) by esterifying an acyl-group to the sn-2 position of the glycerol backbone. PA is then transferred to the inner mitochondrial membrane to continue cardiolipin synthesis. Fourth, magnesium-dependent phosphatidate cytidylyltransferase catalyzes the conversion of PA into CDP-diacylglycerol. Fifth, CDP-diacylglycerol--glycerol-3-phosphate 3-phosphatidyltransferase synthesizes phosphatidylglycerophosphate (PGP). Sixth, phosphatidylglycerophosphatase and protein-tyrosine phosphatase dephosphorylates PGP to form phosphatidylglycerol (PG). Last, cardiolipin synthase catalyzes the synthesis of cardiolipin by transferring a phosphatidyl group from a second CDP-diacylglycerol to PG. It requires a divalent metal cation cofactor.

Proteins
Phosphatidate cytidylyltransferase (Cds2, G3V8W2); Phosphatidylglycerophosphatase and protein-tyrosine phosphatase 1 (Ptpmt1, G3V7B6); CDP-diacylglycerol--glycerol-3-phosphate 3-phosphatidyltransferase (Pgs1, D4A5W8); Cardiolipin synthase (CMP-forming) (Crls1, Q5U2V5); Glycerol-3-phosphate dehydrogenase [NAD(+)] (Gpd1l, D3ZAP9); Glycerol-3-phosphate acyltransferase 2, mitochondrial (Gpat2, D3ZI76); 1-acylglycerol-3-phosphate O-acyltransferase 1

Metabolites
CDP-DG(18:1(11Z)/18:1(11Z)); CDP-DG(20:1(11Z)/18:2(9Z,12Z)); CL(20:1(11Z)/18:2(9Z,12Z)/18:1(11Z)/18:1(11Z)); Coenzyme A; Cytidine monophosphate; Cytidine triphosphate; Dihydroxyacetone phosphate; Glycerol 3-phosphate; Gondoyl-CoA; Hydrogen Ion; LPA(20:1(11Z)/0:0); Linoleoyl-CoA; NAD; NADH; PA(20:1(11Z)/18:2(9Z,12Z)); PG(20:1(11Z)/18:2(9Z,12Z)); PGP(20:1(11Z)/18:2(9Z,12Z)); Phosphate; Pyrophosphate; Water

Reactions and transport
1. NADH + Dihydroxyacetone phosphate + Hydrogen Ion => NAD + Glycerol 3-phosphate; enzyme: Glycerol-3-phosphate dehydrogenase [NAD(+)], cytoplasmic (Gpd1l)
2. Gondoyl-CoA + Glycerol 3-phosphate => Coenzyme A + LPA(20:1(11Z)/0:0); enzyme: Glycerol-3-phosphate acyltransferase 2, mitochondrial (Gpat2)
3. Linoleoyl-CoA + LPA(20:1(11Z)/0:0) => Coenzyme A + PA(20:1(11Z)/18:2(9Z,12Z)); enzyme: 1-acylglycerol-3-phosphate O-acyltransferase 1
4. Transport: PA(20:1(11Z)/18:2(9Z,12Z)) [Mitochondrial Outer Membrane] => PA(20:1(11Z)/18:2(9Z,12Z)) [Mitochondrial Inner Membrane]
5. Cytidine triphosphate + PA(20:1(11Z)/18:2(9Z,12Z)) => CDP-DG(20:1(11Z)/18:2(9Z,12Z)) + Pyrophosphate; enzyme: Phosphatidate cytidylyltransferase (Cds2); EC 2.7.7.41
6. CDP-DG(20:1(11Z)/18:2(9Z,12Z)) + Glycerol 3-phosphate => Cytidine monophosphate + PGP(20:1(11Z)/18:2(9Z,12Z)); enzyme: CDP-diacylglycerol--glycerol-3-phosphate 3-phosphatidyltransferase (Pgs1); EC 2.7.8.5
7. Water + PGP(20:1(11Z)/18:2(9Z,12Z)) => PG(20:1(11Z)/18:2(9Z,12Z)) + Phosphate; enzyme: Phosphatidylglycerophosphatase and protein-tyrosine phosphatase 1 (Ptpmt1)
8. PG(20:1(11Z)/18:2(9Z,12Z)) + CDP-DG(18:1(11Z)/18:1(11Z)) => Cytidine monophosphate + CL(20:1(11Z)/18:2(9Z,12Z)/18:1(11Z)/18:1(11Z)); enzyme: Cardiolipin synthase (CMP-forming) (Crls1)

Linked pathways
Glycolysis via Dihydroxyacetone phosphate

References
PMID 15057822, PMID 22673903, PMID 15489334, PMID 15632090